bh_ungapfilled_model (hariszaf/metabolic_toy_model): L-carnitine degradation I
Organism: an organism or community that the file does not name
3 reactions and 3 genes.
The model file names no subsystems; reactions are grouped by the subsystem or pathway that their identifiers have in BiGG, VMH, KEGG or MetaCyc, so a group may be only a fragment of its pathway.

1. gamma-butyrobetainyl-CoA: carnitine CoA transferase (rxn08254_c0), EC 2.8.3.-, 2.8.3.21
   Carnitine + gamma-butyrobetainyl-CoA <=> H+ + gamma-butyrobetaine + Carnitinyl-CoA  (cytosol)
   Genes: fig.6666666.990220.peg.2364

2. Carnitine/butyrobetaine antiporter (periplasm) (rxn08263_c0)
   Carnitine [extracellular] + gamma-butyrobetaine [cytosol] <=> Carnitine [cytosol] + gamma-butyrobetaine [extracellular]
   Genes: fig.6666666.990220.peg.2366

3. Carnityl-CoA dehydratse (rxn08258_c0), EC 4.2.1.-, 4.2.1.149
   Carnitinyl-CoA <=> H2O + crotonobetainyl-CoA  (cytosol)
   Genes: fig.6666666.990220.peg.2362